One subsystem of Path2Models BMID000000141655, a genome-scale metabolic model of Desulforudis audaxviator (strain MP104C): 7 reactions and 13 genes.
The model assigns no subsystems; reactions are grouped by the KEGG pathway of their KEGG reaction, so a group may be only a fragment of its pathway. Arrows are two-way because the pipeline did not curate directions.

- H2O + L-isoleucine zwitterion + dioxygen ⇌ NH4(+) + hydrogen peroxide + (S)-3-methyl-2-oxovalerate in the intracellular. L-Isoleucine:oxygen oxidoreductase (deaminating) (EC 1.4.3.2), encoded by Daud_0351 or Daud_2032.
- 2-oxoglutarate + L-isoleucine zwitterion ⇌ (S)-3-methyl-2-oxovalerate + L-glutamate in the intracellular. L-Isoleucine:2-oxoglutarate aminotransferase (EC 2.6.1.42, 2.6.1.67), encoded by Daud_0351 or Daud_2032.
- 3-methyl-2-oxobutanoate + L-glutamate ⇌ L-valine zwitterion + 2-oxoglutarate in the intracellular. L-Valine:2-oxoglutarate aminotransferase (EC 2.6.1.42, 2.6.1.6), encoded by Daud_0351 or Daud_2032.
- 4-methyl-2-oxopentanoate + L-glutamate ⇌ L-leucine zwitterion + 2-oxoglutarate in the intracellular. L-Leucine:2-oxoglutarate aminotransferase (EC 2.6.1.42, 2.6.1.6, 2.6.1.67), encoded by Daud_0351 or Daud_2032.
- H(+) + NADH(2-) + NH4(+) + 4-methyl-2-oxopentanoate ⇌ L-leucine zwitterion + H2O + NAD(+) in the intracellular. L-leucine:NAD+ oxidoreductase (deaminating) (EC 1.4.1.9), encoded by Daud_0351 or Daud_2032.
- H(+) + NADH(2-) + NH4(+) + 3-methyl-2-oxobutanoate ⇌ L-valine zwitterion + H2O + NAD(+) in the intracellular. L-Valine:NAD+ oxidoreductase(deaminating) (EC 1.4.1.23, 1.4.1.9), encoded by Daud_0351 or Daud_2032.
- H(+) + NADH(2-) + Enzyme N6-(lipoyl)lysine ⇌ dihydrolipoylprotein + NAD(+) in the intracellular. enzyme N6-(dihydrolipoyl)lysine:NAD+ oxidoreductase (EC 1.8.1.4), encoded by Daud_1606 or Daud_1607 or Daud_1608 or Daud_1609 or Daud_2072 or Daud_2075 or Daud_1962 or Daud_1963 or Daud_1964 or Daud_1965 or Daud_1966.

Subsystem: Valine, leucine and isoleucine degradation